AUG25_reduced_model_CF_ZeLa_P4_Bio147 (LewisLabUCSD/iCHO3K): PROTEIN MODIFICATION
Organism: an organism or community that the file does not name
3 reactions and 199 genes.

1. [Protein ADP-Ribosylarginine] Hydrolase (HMR_7624)
   h2o + protein-omega-n-(adenosine-5'-diphosphate-d-ribosyl)-l-arginine => protein-l-arginine + adpribose c15h21n5o14p2  (cytosol)
   Genes: Adprh

2. Receptor Protein-Tyrosine Kinase (HMR_7617)
   atp c10h12n5o13p3 + protein-tyrosine => adp c10h12n5o10p2 + protein tyrosine phosphate  (cytosol)
   Genes: Fgr or Matk or Dyrk4 or Btk or Fyn or Clk1 or Insrr or Musk or Map2k3 or Flt4 or Epha3 or Ros1 or Styk1 or Tnk2 or Ltk or Erbb3 or Map2k4 or Tie1 or Fgfr2 or Fgfr3 or Tesk2 or Epha8 or LOC100774072 or Map2k7 or Fgfr1 or Tyro3 or Jak2 or Abl1 or Ptk6 or Hck or Bmx or Flt1 or Csk or Dyrk1b or Tyk2 or Jak3 or Met or Ephb6 or Tesk1 or LOC100771767 or Frk or LOC100774485 or Ttk or Clk4 or Itk or Pdgfrb or LOC100767740 or Epha4 or Tek or Ptk2b or Flt3 or Map2k2 or Dyrk2 or Kdr or Ephb2 or Pdgfra or Epha7 or Tec or Blk or Map2k5 or Igf1r or Ntrk3 or Erbb2 or Lmtk3 or Epha2 or Abl2 or Dyrk3 or Epha5 or Egfr or Epha1 or Fer or Mertk or Ephb1 or Kit or Dyrk1a or Fgfr4 or Jak1 or Ddr2 or Mst1r or Lmtk2 or Syk or Ret or Axl or Spryd3 or Pbk or Ror2 or Ptk2 or Alk or Insr or Peak1 or Tnk1 or Clk2 or Erbb4 or Clk3 or Prag1 or Fes or Csf1r or Ephb3 or Lck or Epha10 or Ror1 or Ephb4 or Src or Ntrk1 or Ddr1 or Lyn

3. Protein-Tyrosine-Phosphate Phosphohydrolase (HMR_7618)
   h2o + protein tyrosine phosphate => phosphate + protein-tyrosine  (cytosol)
   Genes: Mtmr3 or Ptprz1 or Ptpro or Cdkn3 or Ptprn2 or Dusp9 or Mtmr4 or Ptpn5 or Eya4 or Ptp4a2 or LOC100755361 or Dusp15 or Ssh2 or Dusp4 or Ptpre or Ptpn4 or LOC100757114 or Dusp18 or Dusp19 or Dusp2 or LOC100758361 or Ptpn20 or Dusp5 or Ptpn12 or Ptpn6 or Dusp22 or Cdc14b or Ubash3a or Ptprd or LOC100760949 or Ptpn1 or Dusp3 or Ptprg or Ptpn14 or Dusp26 or Ptprm or Ptprc or Ssh3 or LOC100762307 or Ptpn7 or Ptpn22 or Ptp4a1 or LOC100763249 or Dusp29 or Ptpmt1 or Pten or LOC100764354 or Dusp6 or Ptpn23 or Ptprr or Ptprh or Ptprb or Ptpn3 or Ptprj or Dusp7 or Cdc25b or Ptpn9 or LOC100766206 or Ptprf or Epm2a or Ptpru or Cdc25a or Dusp14 or Styxl2 or Dusp8 or LOC100768982 or Eya2 or Dusp1 or Ptpra or Pgp or Ptprs or Dusp11 or Ptpn11 or Dusp23 or Eya3 or Ptprt or Cdc14a or Eya1 or Ptp4a3 or Ssh1 or Ptpn18 or Cdc25c or Acp1 or Dusp10 or Ptprq or Dusp16 or Dusp12 or LOC103158664 or Ptpn2 or Ptpn21 or LOC113830718 or Dusp28

Genes: Fgr, Matk, Dyrk4, Btk, Fyn, Clk1, Insrr, Musk, Map2k3, Flt4, Epha3, Ros1, Styk1, Tnk2, Ltk, Erbb3, Map2k4, Tie1, Fgfr2, Fgfr3, Tesk2, Epha8, LOC100774072, Map2k7, Fgfr1, Tyro3, Jak2, Abl1, Ptk6, Hck, Bmx, Flt1, Csk, Dyrk1b, Tyk2, Jak3, Met, Ephb6, Tesk1, LOC100771767, Frk, LOC100774485, Ttk, Clk4, Itk, Pdgfrb, LOC100767740, Epha4, Tek, Ptk2b, Flt3, Map2k2, Dyrk2, Kdr, Ephb2, Pdgfra, Epha7, Tec, Blk, Map2k5, Igf1r, Ntrk3, Erbb2, Lmtk3, Epha2, Abl2, Dyrk3, Epha5, Egfr, Epha1, Fer, Mertk, Ephb1, Kit, Dyrk1a, Fgfr4, Jak1, Ddr2, Mst1r, Lmtk2, Syk, Ret, Axl, Spryd3, Pbk, Ror2, Ptk2, Alk, Insr, Peak1, Tnk1, Clk2, Erbb4, Clk3, Prag1, Fes, Csf1r, Ephb3, Lck, Epha10, Ror1, Ephb4, Src, Ntrk1, Ddr1, Lyn, Mtmr3, Ptprz1, Ptpro, Cdkn3, Ptprn2, Dusp9, Mtmr4, Ptpn5, Eya4, Ptp4a2, LOC100755361, Dusp15, Ssh2, Dusp4, Ptpre, Ptpn4, LOC100757114, Dusp18, Dusp19, Dusp2, LOC100758361, Ptpn20, Dusp5, Ptpn12, Ptpn6, Dusp22, Cdc14b, Ubash3a, Ptprd, LOC100760949, Ptpn1, Dusp3, Ptprg, Ptpn14, Dusp26, Ptprm, Ptprc, Ssh3, LOC100762307, Ptpn7, Ptpn22, Ptp4a1, LOC100763249, Dusp29, Ptpmt1, Pten, LOC100764354, Dusp6, Ptpn23, Ptprr, Ptprh, Ptprb, Ptpn3, Ptprj, Dusp7, Cdc25b, Ptpn9, LOC100766206, Ptprf, Epm2a, Ptpru, Cdc25a, Dusp14, Styxl2, Dusp8, LOC100768982, Eya2, Dusp1, Ptpra, Pgp, Ptprs, Dusp11, Ptpn11, Dusp23, Eya3, Ptprt, Cdc14a, Eya1, Ptp4a3, Ssh1, Ptpn18, Cdc25c, Acp1, Dusp10, Ptprq, Dusp16, Dusp12, LOC103158664, Ptpn2, Ptpn21, LOC113830718, Dusp28, Adprh